One subsystem of The Consensus Genome-Scale Metabolic Model of Yeast (hongzhonglu/digital_cell_course), a genome-scale metabolic model of Saccharomyces cerevisiae S288C: 53 reactions and 2 genes.

reaction | equation | compartment | EC | gene rule | PMID
1-phosphatidyl-1D-myo-inositol (1-16:0, 2-16:1) transport, ER membrane-cell envelope | 1-phosphatidyl-1D-myo-inositol (1-16:0, 2-16:1) [endoplasmic reticulum membrane] <-> 1-phosphatidyl-1D-myo-inositol (1-16:0, 2-16:1) [cell envelope] | several | - | - | -
1-phosphatidyl-1D-myo-inositol (1-16:1, 2-16:1) transport, ER membrane-cell envelope | 1-phosphatidyl-1D-myo-inositol (1-16:1, 2-16:1) [endoplasmic reticulum membrane] <-> 1-phosphatidyl-1D-myo-inositol (1-16:1, 2-16:1) [cell envelope] | several | - | - | -
1-phosphatidyl-1D-myo-inositol (1-18:0, 2-16:1) transport, ER membrane-cell envelope | 1-phosphatidyl-1D-myo-inositol (1-18:0, 2-16:1) [endoplasmic reticulum membrane] <-> 1-phosphatidyl-1D-myo-inositol (1-18:0, 2-16:1) [cell envelope] | several | - | - | -
1-phosphatidyl-1D-myo-inositol (1-18:1, 2-16:1) transport, ER membrane-cell envelope | 1-phosphatidyl-1D-myo-inositol (1-18:1, 2-16:1) [endoplasmic reticulum membrane] <-> 1-phosphatidyl-1D-myo-inositol (1-18:1, 2-16:1) [cell envelope] | several | - | - | -
1-phosphatidyl-1D-myo-inositol (1-16:0, 2-18:1) transport, ER membrane-cell envelope | 1-phosphatidyl-1D-myo-inositol (1-16:0, 2-18:1) [endoplasmic reticulum membrane] <-> 1-phosphatidyl-1D-myo-inositol (1-16:0, 2-18:1) [cell envelope] | several | - | - | -
1-phosphatidyl-1D-myo-inositol (1-16:1, 2-18:1) transport, ER membrane-cell envelope | 1-phosphatidyl-1D-myo-inositol (1-16:1, 2-18:1) [endoplasmic reticulum membrane] <-> 1-phosphatidyl-1D-myo-inositol (1-16:1, 2-18:1) [cell envelope] | several | - | - | -
1-phosphatidyl-1D-myo-inositol (1-18:0, 2-18:1) transport, ER membrane-cell envelope | 1-phosphatidyl-1D-myo-inositol (1-18:0, 2-18:1) [endoplasmic reticulum membrane] <-> 1-phosphatidyl-1D-myo-inositol (1-18:0, 2-18:1) [cell envelope] | several | - | - | -
1-phosphatidyl-1D-myo-inositol (1-18:1, 2-18:1) transport, ER membrane-cell envelope | 1-phosphatidyl-1D-myo-inositol (1-18:1, 2-18:1) [endoplasmic reticulum membrane] <-> 1-phosphatidyl-1D-myo-inositol (1-18:1, 2-18:1) [cell envelope] | several | - | - | -
phosphatidylcholine (1-16:0, 2-16:1) transport, ER membrane-cell envelope | phosphatidylcholine (1-16:0, 2-16:1) [endoplasmic reticulum membrane] <-> phosphatidylcholine (1-16:0, 2-16:1) [cell envelope] | several | - | - | -
phosphatidylcholine (1-16:1, 2-16:1) transport, ER membrane-cell envelope | phosphatidylcholine (1-16:1, 2-16:1) [endoplasmic reticulum membrane] <-> phosphatidylcholine (1-16:1, 2-16:1) [cell envelope] | several | - | - | -
phosphatidylcholine (1-18:0, 2-16:1) transport, ER membrane-cell envelope | phosphatidylcholine (1-18:0, 2-16:1) [endoplasmic reticulum membrane] <-> phosphatidylcholine (1-18:0, 2-16:1) [cell envelope] | several | - | - | -
phosphatidylcholine (1-18:1, 2-16:1) transport, ER membrane-cell envelope | phosphatidylcholine (1-18:1, 2-16:1) [endoplasmic reticulum membrane] <-> phosphatidylcholine (1-18:1, 2-16:1) [cell envelope] | several | - | - | -
phosphatidylcholine (1-16:0, 2-18:1) transport, ER membrane-cell envelope | phosphatidylcholine (1-16:0, 2-18:1) [endoplasmic reticulum membrane] <-> phosphatidylcholine (1-16:0, 2-18:1) [cell envelope] | several | - | - | -
phosphatidylcholine (1-16:1, 2-18:1) transport, ER membrane-cell envelope | phosphatidylcholine (1-16:1, 2-18:1) [endoplasmic reticulum membrane] <-> phosphatidylcholine (1-16:1, 2-18:1) [cell envelope] | several | - | - | -
phosphatidylcholine (1-18:0, 2-18:1) transport, ER membrane-cell envelope | phosphatidylcholine (1-18:0, 2-18:1) [endoplasmic reticulum membrane] <-> phosphatidylcholine (1-18:0, 2-18:1) [cell envelope] | several | - | - | -
phosphatidylcholine (1-18:1, 2-18:1) transport, ER membrane-cell envelope | phosphatidylcholine (1-18:1, 2-18:1) [endoplasmic reticulum membrane] <-> phosphatidylcholine (1-18:1, 2-18:1) [cell envelope] | several | - | - | -
phosphatidylethanolamine (1-18:1, 2-16:1) transport, ER membrane-cell envelope | phosphatidylethanolamine (1-18:1, 2-16:1) [endoplasmic reticulum membrane] <-> phosphatidylethanolamine (1-18:1, 2-16:1) [cell envelope] | several | - | DRS2 [YAL026C] | -
phosphatidyl-L-serine (1-16:0, 2-16:1) transport, ER membrane-cell envelope | phosphatidyl-L-serine (1-16:0, 2-16:1) [endoplasmic reticulum membrane] <-> phosphatidyl-L-serine (1-16:0, 2-16:1) [cell envelope] | several | - | NEO1 [YIL048W] | -
phosphatidyl-L-serine (1-16:1, 2-16:1) transport, ER membrane-cell envelope | phosphatidyl-L-serine (1-16:1, 2-16:1) [endoplasmic reticulum membrane] <-> phosphatidyl-L-serine (1-16:1, 2-16:1) [cell envelope] | several | - | NEO1 [YIL048W] | -
phosphatidyl-L-serine (1-18:0, 2-16:1) transport, ER membrane-cell envelope | phosphatidyl-L-serine (1-18:0, 2-16:1) [endoplasmic reticulum membrane] <-> phosphatidyl-L-serine (1-18:0, 2-16:1) [cell envelope] | several | - | NEO1 [YIL048W] | -
phosphatidyl-L-serine (1-18:1, 2-16:1) transport, ER membrane-cell envelope | phosphatidyl-L-serine (1-18:1, 2-16:1) [endoplasmic reticulum membrane] <-> phosphatidyl-L-serine (1-18:1, 2-16:1) [cell envelope] | several | - | NEO1 [YIL048W] | -
phosphatidyl-L-serine (1-16:0, 2-18:1) transport, ER membrane-cell envelope | phosphatidyl-L-serine (1-16:0, 2-18:1) [endoplasmic reticulum membrane] <-> phosphatidyl-L-serine (1-16:0, 2-18:1) [cell envelope] | several | - | NEO1 [YIL048W] | -
phosphatidyl-L-serine (1-16:1, 2-18:1) transport, ER membrane-cell envelope | phosphatidyl-L-serine (1-16:1, 2-18:1) [endoplasmic reticulum membrane] <-> phosphatidyl-L-serine (1-16:1, 2-18:1) [cell envelope] | several | - | NEO1 [YIL048W] | -
phosphatidyl-L-serine (1-18:0, 2-18:1) transport, ER membrane-cell envelope | phosphatidyl-L-serine (1-18:0, 2-18:1) [endoplasmic reticulum membrane] <-> phosphatidyl-L-serine (1-18:0, 2-18:1) [cell envelope] | several | - | NEO1 [YIL048W] | -
phosphatidyl-L-serine (1-18:1, 2-18:1) transport, ER membrane-cell envelope | phosphatidyl-L-serine (1-18:1, 2-18:1) [endoplasmic reticulum membrane] <-> phosphatidyl-L-serine (1-18:1, 2-18:1) [cell envelope] | several | - | NEO1 [YIL048W] | -
lignoceric acid transport, cell envelope-ER membrane | lignoceric acid [cell envelope] <-> lignoceric acid [endoplasmic reticulum membrane] | several | - | - | -
cerotic acid transport, cell envelope-ER membrane | cerotic acid [cell envelope] <-> cerotic acid [endoplasmic reticulum membrane] | several | - | - | -
phosphatidate (1-16:0, 2-16:1) transport, cell envelope-ER membrane | phosphatidate (1-16:0, 2-16:1) [cell envelope] <-> phosphatidate (1-16:0, 2-16:1) [endoplasmic reticulum membrane] | several | - | - | -
phosphatidate (1-16:1, 2-16:1) transport, cell envelope-ER membrane | phosphatidate (1-16:1, 2-16:1) [cell envelope] <-> phosphatidate (1-16:1, 2-16:1) [endoplasmic reticulum membrane] | several | - | - | -
phosphatidate (1-18:0, 2-16:1) transport, cell envelope-ER membrane | phosphatidate (1-18:0, 2-16:1) [cell envelope] <-> phosphatidate (1-18:0, 2-16:1) [endoplasmic reticulum membrane] | several | - | - | -
phosphatidate (1-18:1, 2-16:1) transport, cell envelope-ER membrane | phosphatidate (1-18:1, 2-16:1) [cell envelope] <-> phosphatidate (1-18:1, 2-16:1) [endoplasmic reticulum membrane] | several | - | - | -
phosphatidate (1-16:0, 2-18:1) transport, cell envelope-ER membrane | phosphatidate (1-16:0, 2-18:1) [cell envelope] <-> phosphatidate (1-16:0, 2-18:1) [endoplasmic reticulum membrane] | several | - | - | -
phosphatidate (1-16:1, 2-18:1) transport, cell envelope-ER membrane | phosphatidate (1-16:1, 2-18:1) [cell envelope] <-> phosphatidate (1-16:1, 2-18:1) [endoplasmic reticulum membrane] | several | - | - | -
phosphatidate (1-18:0, 2-18:1) transport, cell envelope-ER membrane | phosphatidate (1-18:0, 2-18:1) [cell envelope] <-> phosphatidate (1-18:0, 2-18:1) [endoplasmic reticulum membrane] | several | - | - | -
phosphatidate (1-18:1, 2-18:1) transport, cell envelope-ER membrane | phosphatidate (1-18:1, 2-18:1) [cell envelope] <-> phosphatidate (1-18:1, 2-18:1) [endoplasmic reticulum membrane] | several | - | - | -
1-phosphatidyl-1D-myo-inositol 4-phosphate (1-16:0, 2-16:1) transport, cell envelope-ER membrane | 1-phosphatidyl-1D-myo-inositol 4-phosphate (1-16:0, 2-16:1) [cell envelope] <-> 1-phosphatidyl-1D-myo-inositol 4-phosphate (1-16:0, 2-16:1) [endoplasmic reticulum membrane] | several | - | - | -
1-phosphatidyl-1D-myo-inositol 4-phosphate (1-16:1, 2-16:1) transport, cell envelope-ER membrane | 1-phosphatidyl-1D-myo-inositol 4-phosphate (1-16:1, 2-16:1) [cell envelope] <-> 1-phosphatidyl-1D-myo-inositol 4-phosphate (1-16:1, 2-16:1) [endoplasmic reticulum membrane] | several | - | - | -
1-phosphatidyl-1D-myo-inositol 4-phosphate (1-18:0, 2-16:1) transport, cell envelope-ER membrane | 1-phosphatidyl-1D-myo-inositol 4-phosphate (1-18:0, 2-16:1) [cell envelope] <-> 1-phosphatidyl-1D-myo-inositol 4-phosphate (1-18:0, 2-16:1) [endoplasmic reticulum membrane] | several | - | - | -
1-phosphatidyl-1D-myo-inositol 4-phosphate (1-18:1, 2-16:1) transport, cell envelope-ER membrane | 1-phosphatidyl-1D-myo-inositol 4-phosphate (1-18:1, 2-16:1) [cell envelope] <-> 1-phosphatidyl-1D-myo-inositol 4-phosphate (1-18:1, 2-16:1) [endoplasmic reticulum membrane] | several | - | - | -
1-phosphatidyl-1D-myo-inositol 4-phosphate (1-16:0, 2-18:1) transport, cell envelope-ER membrane | 1-phosphatidyl-1D-myo-inositol 4-phosphate (1-16:0, 2-18:1) [cell envelope] <-> 1-phosphatidyl-1D-myo-inositol 4-phosphate (1-16:0, 2-18:1) [endoplasmic reticulum membrane] | several | - | - | -
1-phosphatidyl-1D-myo-inositol 4-phosphate (1-16:1, 2-18:1) transport, cell envelope-ER membrane | 1-phosphatidyl-1D-myo-inositol 4-phosphate (1-16:1, 2-18:1) [cell envelope] <-> 1-phosphatidyl-1D-myo-inositol 4-phosphate (1-16:1, 2-18:1) [endoplasmic reticulum membrane] | several | - | - | -
1-phosphatidyl-1D-myo-inositol 4-phosphate (1-18:0, 2-18:1) transport, cell envelope-ER membrane | 1-phosphatidyl-1D-myo-inositol 4-phosphate (1-18:0, 2-18:1) [cell envelope] <-> 1-phosphatidyl-1D-myo-inositol 4-phosphate (1-18:0, 2-18:1) [endoplasmic reticulum membrane] | several | - | - | -
1-phosphatidyl-1D-myo-inositol 4-phosphate (1-18:1, 2-18:1) transport, cell envelope-ER membrane | 1-phosphatidyl-1D-myo-inositol 4-phosphate (1-18:1, 2-18:1) [cell envelope] <-> 1-phosphatidyl-1D-myo-inositol 4-phosphate (1-18:1, 2-18:1) [endoplasmic reticulum membrane] | several | - | - | -
1-phosphatidyl-1D-myo-inositol 4,5-bisphosphate (1-16:0, 2-16:1) transport, cell envelope-ER membrane | 1-phosphatidyl-1D-myo-inositol 4,5-bisphosphate (1-16:0, 2-16:1) [cell envelope] <-> 1-phosphatidyl-1D-myo-inositol 4,5-bisphosphate (1-16:0, 2-16:1) [endoplasmic reticulum membrane] | several | - | - | -
1-phosphatidyl-1D-myo-inositol 4,5-bisphosphate (1-16:1, 2-16:1) transport, cell envelope-ER membrane | 1-phosphatidyl-1D-myo-inositol 4,5-bisphosphate (1-16:1, 2-16:1) [cell envelope] <-> 1-phosphatidyl-1D-myo-inositol 4,5-bisphosphate (1-16:1, 2-16:1) [endoplasmic reticulum membrane] | several | - | - | -
1-phosphatidyl-1D-myo-inositol 4,5-bisphosphate (1-18:0, 2-16:1) transport, cell envelope-ER membrane | 1-phosphatidyl-1D-myo-inositol 4,5-bisphosphate (1-18:0, 2-16:1) [cell envelope] <-> 1-phosphatidyl-1D-myo-inositol 4,5-bisphosphate (1-18:0, 2-16:1) [endoplasmic reticulum membrane] | several | - | - | -
1-phosphatidyl-1D-myo-inositol 4,5-bisphosphate (1-18:1, 2-16:1) transport, cell envelope-ER membrane | 1-phosphatidyl-1D-myo-inositol 4,5-bisphosphate (1-18:1, 2-16:1) [cell envelope] <-> 1-phosphatidyl-1D-myo-inositol 4,5-bisphosphate (1-18:1, 2-16:1) [endoplasmic reticulum membrane] | several | - | - | -
1-phosphatidyl-1D-myo-inositol 4,5-bisphosphate (1-16:0, 2-18:1) transport, cell envelope-ER membrane | 1-phosphatidyl-1D-myo-inositol 4,5-bisphosphate (1-16:0, 2-18:1) [cell envelope] <-> 1-phosphatidyl-1D-myo-inositol 4,5-bisphosphate (1-16:0, 2-18:1) [endoplasmic reticulum membrane] | several | - | - | -
1-phosphatidyl-1D-myo-inositol 4,5-bisphosphate (1-16:1, 2-18:1) transport, cell envelope-ER membrane | 1-phosphatidyl-1D-myo-inositol 4,5-bisphosphate (1-16:1, 2-18:1) [cell envelope] <-> 1-phosphatidyl-1D-myo-inositol 4,5-bisphosphate (1-16:1, 2-18:1) [endoplasmic reticulum membrane] | several | - | - | -
1-phosphatidyl-1D-myo-inositol 4,5-bisphosphate (1-18:0, 2-18:1) transport, cell envelope-ER membrane | 1-phosphatidyl-1D-myo-inositol 4,5-bisphosphate (1-18:0, 2-18:1) [cell envelope] <-> 1-phosphatidyl-1D-myo-inositol 4,5-bisphosphate (1-18:0, 2-18:1) [endoplasmic reticulum membrane] | several | - | - | -
1-phosphatidyl-1D-myo-inositol 4,5-bisphosphate (1-18:1, 2-18:1) transport, cell envelope-ER membrane | 1-phosphatidyl-1D-myo-inositol 4,5-bisphosphate (1-18:1, 2-18:1) [cell envelope] <-> 1-phosphatidyl-1D-myo-inositol 4,5-bisphosphate (1-18:1, 2-18:1) [endoplasmic reticulum membrane] | several | - | - | -
zymosteryl palmitoleate transport, ER membrane-cell envelope | zymosteryl palmitoleate [endoplasmic reticulum membrane] <-> zymosteryl palmitoleate [cell envelope] | several | - | - | -
zymosteryl oleate transport, ER membrane-cell envelope | zymosteryl oleate [endoplasmic reticulum membrane] <-> zymosteryl oleate [cell envelope] | several | - | - | -

Genes: DRS2, NEO1

Subsystem: Transport [ce, erm]